Arnold2014_fum2_Cold_Loopless_tpt2 (HAHerrmann/FluxSamplingCol0Fum2): starch synthesis
Organism: Arabidopsis thaliana
6 reactions and 15 genes.

1. G6P isomerase (PGI_h), EC 5.3.1.9
   Fructose 6-phosphate <=> Glucose 6-phosphate  (chloroplast)
   Genes: 2*(PGI1)

2. Phosphoglucomutase (PGM_h), EC 5.4.2.2
   Glucose 6-phosphate <=> Glucose 1-phosphate  (chloroplast)
   Genes: PGM3 or PGM2 or PGM

3. G1P adenylyltransferase (AGPase_h), EC 2.7.7.27
   Adenosine triphosphate + Glucose 1-phosphate => Diphosphate, Pyrophosphate + ADP-Glucose  (chloroplast)
   Genes: 2*(APL1 or APL2 or APL3 or APL4) and 2*(ADG1 or APS2)

4. starch synthase (StS_h1), EC 2.4.1.21
   H2O, water + ADP-Glucose => H+, proton + Adenosine diphosphate + Starch, X+1 glucose units  (chloroplast)
   Genes: SS1 or SS2 or SS3 or SS4

5. starch synthase (StS_h2), EC 2.4.1.21
   Starch, X+1 glucose units + ADP-Glucose => H+, proton + Starch, X+2 glucose units + Adenosine diphosphate  (chloroplast)
   Genes: SS1 or SS2 or SS3 or SS4 Closed in the default model.

6. starch synthase (StS_h3), EC 2.4.1.21
   Starch, X+2 glucose units + ADP-Glucose => Starch, X+3 glucose units + Adenosine diphosphate + H+, proton  (chloroplast)
   Genes: SS1 or SS2 or SS3 or SS4 Closed in the default model.

Genes: 2*, PGI1, PGM3, PGM2, PGM, APL1, APL2, APL3, APL4, ADG1, APS2, SS1, SS2, SS3, SS4